One subsystem of KBase model GCF_000196015.1, a genome-scale metabolic model of Cupriavidus metallidurans CH34: 3 reactions and 3 genes.
The model file names no subsystems; reactions are grouped by the subsystem or pathway that their identifiers have in BiGG, VMH, KEGG or MetaCyc, so a group may be only a fragment of its pathway.

- ATP + Acetate <-> ADP + Acetylphosphate in the cytosol. ATP:acetate phosphotransferase (EC 2.7.2.1, 2.7.2.15), encoded by RMET_RS02840.
- Phosphate + Acetyl-CoA <-> CoA + Acetylphosphate in the cytosol. acetyl-CoA:phosphate acetyltransferase (EC 2.3.1.8), encoded by RMET_RS02845.
- O2 + 2-Oxoglutarate + Taurine -> CO2 + Succinate + Sulfite + Aminoacetaldehyde in the cytosol. Taurine, 2-oxoglutarate:O2 oxidoreductase (sulfite-forming) (EC 1.14.11.17), encoded by RMET_RS21380.

Subsystem: Taurine and hypotaurine metabolism